One subsystem of AGORA2 Stenotrophomonas maltophilia AU12 09, a genome-scale metabolic model of Stenotrophomonas maltophilia AU12 09, version 2.01: 5 reactions and 4 genes.

reaction | equation | compartment | EC | gene rule | PMID
GD1b synthase | CMP-N-acetyl-beta-neuraminate(2-) + ganglioside GM1 <=> CMP + GD1b + H+ | cytosol | - | C405_RS08035 | -
GD2 synthase | N-Acetyl-D-galactosaminyl-1,4-beta-N-acetylneuraminyl-2,3-alpha-D- galactosyl-1,4-beta-D-glucosylceramide + CMP-N-acetyl-beta-neuraminate(2-) <=> CMP + GD2 + H+ | cytosol | - | C405_RS08035 | -
GQ1 synthase | CMP-N-acetyl-beta-neuraminate(2-) + GT1a <=> CMP + GQ1 + H+ | cytosol | - | C405_RS08035 | -
GT1b synthase | CMP-N-acetyl-beta-neuraminate(2-) + N-acetylneuraminosyl-D-galactosyl-N-acetyl-D-galactosaminyl-(N-acetylneuraminosyl)-D-galactosyl-D-glucosylceramide dianion <=> CMP + GT1b + H+ | cytosol | - | C405_RS08035 | -
Sialidase, Cytosol (Neu2) | GT1b + H2O => N-acetylneuraminate + GD1b | cytosol | - | C405_RS0120780 or WP_005415018.1 or C405_RS20310 | -

Genes: C405_RS08035, C405_RS0120780, WP_005415018.1, C405_RS20310

Subsystem: O-glycan degradation